EMBL GEMs Lactobacillus kefiranofaciens ZW3: Cofactor and Prosthetic Group Biosynthesis
Organism: Lactobacillus kefiranofaciens ZW3
60 reactions and 37 genes.
The model file names no subsystems; reactions are grouped by the subsystem or pathway that their identifiers have in BiGG, VMH, KEGG or MetaCyc, so a group may be only a fragment of its pathway.

reaction | equation | compartment | EC | gene rule | PMID
ASPO3: L-aspartate oxidase | L-Aspartate + Ubiquinone-8 -> H+ + Iminoaspartate + Ubiquinol-8 | cytosol | - | WP_013851173.1 | -
QULNS: Quinolinate synthase | Dihydroxyacetone phosphate + Iminoaspartate -> 2 H2O + Phosphate + Quinolinate | cytosol | 2.5.1.72 | - | -
NNDPR: Nicotinate-nucleotide diphosphorylase (carboxylating) | 2 H+ + 5-Phospho-alpha-D-ribose 1-diphosphate + Quinolinate -> CO2 + Nicotinate D-ribonucleotide + Diphosphate | cytosol | 2.4.2.19 | WP_013855218.1 | -
ASPO4: L-aspartate oxidase | L-Aspartate + Menaquinone 8 -> H+ + Iminoaspartate + Menaquinol 8 | cytosol | - | WP_013851173.1 | -
ASPO5: L-aspartate oxidase | L-Aspartate + Fumarate -> H+ + Iminoaspartate + Succinate | cytosol | 1.5.99 | WP_013851173.1 | -
ASPO6: L-aspartate oxidase | L-Aspartate + O2 -> H+ + Hydrogen peroxide + Iminoaspartate | cytosol | 1.4.3.16 | WP_013851173.1 | -
BTS3r: Biotin synthase | Dethiobiotin + 2 Sulfur <-> Biotin + Hydrogen sulfide | cytosol | 2.8.1.6 | - | -
DHFS: Dihydrofolate synthase | ATP + Dihydropteroate + L-Glutamate -> ADP + 7,8-Dihydrofolate + H+ + Phosphate | cytosol | 6.3.2.17 | ICI50_RS06635 [WP_013854339_1] | -
DHFR: Dihydrofolate reductase | 7,8-Dihydrofolate + H+ + NADPH <-> NADP+ + 5,6,7,8-Tetrahydrofolate | cytosol | 1.5.1.3 | ICI50_RS06145 [WP_013854252_1] | -
GTHOr: Glutathione oxidoreductase | Oxidized glutathione + H+ + NADPH <-> 2 Reduced glutathione + NADP+ | cytosol | 1.8.1.7 | WP_013854069.1 or ICI50_RS05520 [WP_013854132_1] | -
GTPCI: GTP cyclohydrolase I | GTP + H2O -> 2-Amino-4-hydroxy-6-(erythro-1,2,3-trihydroxypropyl)dihydropteridine triphosphate + Formate + H+ | cytosol | 3.5.4.16 | - | -
DNTPPA: Dihydroneopterin triphosphate pyrophosphatase | 2-Amino-4-hydroxy-6-(erythro-1,2,3-trihydroxypropyl)dihydropteridine triphosphate + H2O -> Dihydroneopterin monophosphate + H+ + Diphosphate | cytosol | 3.6.1.67 | WP_013854117.1 or recQ [WP_013854162_1] | -
DNMPPA: Dihydroneopterin monophosphate dephosphorylase | Dihydroneopterin monophosphate + H2O -> Dihydroneopterin + Phosphate | cytosol | 3.6.1.- | WP_013854117.1 or recQ [WP_013854162_1] | -
GTPDPK: GTP diphosphokinase | ATP + GTP -> AMP + Guanosine 3'-diphosphate 5'-triphosphate + H+ | cytosol | 2.7.6.5 | ICI50_RS05980 [WP_013854221_1] or yjbM [WP_013854482_1] | -
GDPTPDP: Guanosine 3'-diphosphate 5'-triphosphate 3'-diphosphatase | Guanosine 3'-diphosphate 5'-triphosphate + H2O -> GTP + Diphosphate | cytosol | 3.1.7.2 | - | -
HMPK1: Hydroxymethylpyrimidine kinase (ATP) | 4-Amino-5-hydroxymethyl-2-methylpyrimidine + ATP -> 4-Amino-2-methyl-5-phosphomethylpyrimidine + ADP + H+ | cytosol | 2.7.1.49 | thiD [WP_013854862_1] | -
PMPK: Phosphomethylpyrimidine kinase | 4-Amino-2-methyl-5-phosphomethylpyrimidine + ATP -> 2-Methyl-4-amino-5-hydroxymethylpyrimidine diphosphate + ADP | cytosol | 2.7.4.7 | thiD [WP_013854862_1] | -
2MAHMP: 2-Methyl-4-amino-5-hydroxymethylpyrimidine diphosphatase | 2-Methyl-4-amino-5-hydroxymethylpyrimidine diphosphate + H2O -> 4-Amino-2-methyl-5-phosphomethylpyrimidine + H+ + Phosphate | cytosol | - | ICI50_RS10410 [WP_013854951_1] | -
TMPPP: Thiamine-phosphate diphosphorylase | 2-Methyl-4-amino-5-hydroxymethylpyrimidine diphosphate + 4-Methyl-5-(2-phosphoethyl)-thiazole + H+ -> Diphosphate + Thiamin monophosphate | cytosol | 2.5.1.3 | thiD [WP_013854862_1] | -
TMPK: Thiamine-phosphate kinase | ATP + Thiamin monophosphate -> ADP + Thiamine diphosphate | cytosol | 2.7.4.16 | - | -
IPDDI: Isopentenyl-diphosphate D-isomerase | Isopentenyl diphosphate <-> Dimethylallyl diphosphate | cytosol | 5.3.3.2 | fni [WP_013853996_1] | -
DMATT: Dimethylallyltranstransferase | Dimethylallyl diphosphate + Isopentenyl diphosphate -> Geranyl diphosphate + Diphosphate | cytosol | 2.5.1.1 | WP_013853656.1 or WP_013853877.1 | -
GRTT: Geranyltranstransferase | Geranyl diphosphate + Isopentenyl diphosphate -> Farnesyl diphosphate + Diphosphate | cytosol | 2.5.1.10 | WP_013853656.1 or WP_013853877.1 | -
OCTDPS: Octaprenyl pyrophosphate synthase | Farnesyl diphosphate + 5 Isopentenyl diphosphate -> All-trans-Octaprenyl diphosphate + 5 Diphosphate | cytosol | 2.5.1.90 | WP_013853656.1 | -
DHNAOT4: 1,4-dihydroxy-2-naphthoate octaprenyltransferase | 1,4-Dihydroxy-2-naphthoate + H+ + All-trans-Octaprenyl diphosphate -> 2-Demethylmenaquinol 8 + CO2 + Diphosphate | cytosol | 2.5.1.74 | - | -
AMMQLT8: S-adenosylmethione:2-demthylmenaquinole methyltransferase (menaquinone 8) | 2-Demethylmenaquinol 8 + S-Adenosyl-L-methionine -> S-Adenosyl-L-homocysteine + H+ + Menaquinol 8 | cytosol | 2.1.1.163 | - | -
NADDP: NAD diphosphatase | H2O + NAD+ -> AMP + 2 H+ + NMN | cytosol | 3.6.1.9 | WP_013854609.1 | -
NMNAT: Nicotinamide-nucleotide adenylyltransferase | ATP + H+ + NMN -> NAD+ + Diphosphate | cytosol | 2.7.7.18 | WP_013853751.1 | -
NADK: NAD kinase | ATP + NAD+ -> ADP + H+ + NADP+ | cytosol | 2.7.1.23 | WP_013854481.1 | -
NADS1: NAD synthase (nh3) | ATP + Deamino-NAD+ + Ammonium -> AMP + H+ + NAD+ + Diphosphate | cytosol | 6.3.1.5 | nadE [WP_013854617_1] | -
NNAM: Nicotinamidase | H2O + Nicotinamide -> Nicotinate + Ammonium | cytosol | 3.5.1.19 | ICI50_RS06250 [WP_012211741_1] or ICI50_RS10270 [WP_013854982_1] | -
NPHS: Naphthoate synthase | O-Succinylbenzoyl-CoA -> CoA + 1,4-Dihydroxy-2-naphthoate | cytosol | 4.1.3.36 | - | -
OCTNLL: Octanoate non-lipoylated apo domain ligase | ATP + H+ + Octanoate (n-C8:0) -> AMP + Octanoate (protein bound) + Diphosphate | cytosol | - | - | -
LIPOS: Lipoate synthase | [4Fe-4S] iron-sulfur cluster + 2 S-Adenosyl-L-methionine + H+ + NAD+ + Octanoate (protein bound) -> [2Fe-2S] iron-sulfur cluster + 2 5'-Deoxyadenosine + 2 Fe2+ + Lipoate (protein bound) + 2 L-Methionine + NADH | cytosol | - | - | -
BTS5: Biotin synthase | [2Fe-2S] iron-sulfur cluster + S-Adenosyl-L-methionine + Dethiobiotin -> [2Fe-1S] desulfurated iron-sulfur cluster + Biotin + 5'-Deoxyadenosine + H+ + L-Methionine | cytosol | - | - | -
I2FE2SR: ISC [2Fe-2S] regeneration | [2Fe-1S] desulfurated iron-sulfur cluster + IscS with bound sulfur + IscU scaffold protein -> 4 H+ + IscS sulfur acceptor protein + IscU with bound [2Fe-2S] cluster | cytosol | - | - | -
ICYSDS: ISC Cysteine desulfuration | L-Cysteine + IscS sulfur acceptor protein -> L-Alanine + IscS with bound sulfur | cytosol | - | WP_013854312.1 | -
ALATA_L2: Alanine transaminase | L-Alanine + Pyridoxal 5'-phosphate -> Pyridoxamine 5'-phosphate + Pyruvate | cytosol | - | WP_013855309.1 | -
HYPOE: Hypothetical enyme | H2O + Pyridoxamine 5'-phosphate -> Phosphate + Pyridoxamine | cytosol | 3.1.3.74 | ICI50_RS02440 [WP_013853636_1] | -
PYAM5PO: Pyridoxamine 5'-phosphate oxidase | H2O + O2 + Pyridoxamine 5'-phosphate -> Hydrogen peroxide + Ammonium + Pyridoxal 5'-phosphate | cytosol | 1.4.3.5 | - | -
ALATA_D2: D-alanine transaminase | D-Alanine + Pyridoxal 5'-phosphate -> Pyridoxamine 5'-phosphate + Pyruvate | cytosol | - | WP_013855309.1 | -
DXPS: 1-deoxy-D-xylulose 5-phosphate synthase | Glyceraldehyde 3-phosphate + H+ + Pyruvate -> CO2 + 1-deoxy-D-xylulose 5-phosphate | cytosol | 2.2.1.7 | ICI50_RS01990 [WP_013853552_1] | -
THZPSN: Thiazole phosphate synthesis | ATP + L-Cysteine + 1-deoxy-D-xylulose 5-phosphate + L-Tyrosine -> 4-Methyl-5-(2-phosphoethyl)-thiazole + L-Alanine + AMP + CO2 + H+ + H2O + Diphosphate + 4-Hydroxy-benzyl alcohol | cytosol | - | WP_013853821.1 and WP_013854356.1 | -
PYDXPP: Pyridoxal 5-phosphate phosphatase | H2O + Pyridoxal 5'-phosphate -> Phosphate + Pyridoxal | cytosol | 3.1.3.74 | ICI50_RS02440 [WP_013853636_1] or WP_013854068.1 or ICI50_RS07150 [WP_013854420_1] or ICI50_RS10410 [WP_013854951_1] | -
PYDXK: Pyridoxal kinase | ATP + Pyridoxal -> ADP + H+ + Pyridoxal 5'-phosphate | cytosol | 2.7.1.35 | - | -
I2FE2SS2: ISC [2Fe-2S] Synthesis II | FADH2 + 2 Fe2+ + 2 IscS with bound sulfur + IscU with bound [2Fe-2S] cluster -> FAD + 6 H+ + 2 IscS sulfur acceptor protein + IscU with two bound [2Fe-2S] clusters | cytosol | - | - | -
I4FE4SR: ISC [4Fe-4S] Reduction | FADH2 + 2 H+ + IscU with two bound [2Fe-2S] clusters -> FAD + IscU with bound [4Fe-4S] cluster | cytosol | - | - | -
I4FE4ST: ISC [4Fe-4S] Transfer | 4 H+ + IscU with bound [4Fe-4S] cluster -> [4Fe-4S] iron-sulfur cluster + IscU scaffold protein | cytosol | - | - | -
5DOAN: 5'-deoxyadenosine nuclosidase | 5'-Deoxyadenosine + H2O -> 5'-deoxyribose + Adenine | cytosol | - | ICI50_RS06505 [WP_013854313_1] | -
PNTK: Pantothenate kinase | ATP + (R)-Pantothenate -> D-4'-Phosphopantothenate + ADP + H+ | cytosol | 2.7.1.33 | coaA [WP_013854712_1] or WP_074484240.1 | -
PPNCL2: Phosphopantothenate-cysteine ligase | D-4'-Phosphopantothenate + CTP + L-Cysteine -> N-((R)-4-Phosphopantothenoyl)-L-cysteine + CMP + H+ + Diphosphate | cytosol | 6.3.2.5 | WP_041817226.1 | -
PPCDC: Phosphopantothenoylcysteine decarboxylase | N-((R)-4-Phosphopantothenoyl)-L-cysteine + H+ -> CO2 + Pantetheine 4'-phosphate | cytosol | 4.1.1.36 | WP_041817226.1 | -
PTPATi: Pantetheine-phosphate adenylyltransferase | ATP + H+ + Pantetheine 4'-phosphate -> Dephospho-CoA + Diphosphate | cytosol | 2.7.7.3 | coaD [WP_013854300_1] | -
DPCOAK: Dephospho-CoA kinase | ATP + Dephospho-CoA -> ADP + CoA + H+ | cytosol | 2.7.1.24 | coaE [WP_013853738_1] | -
RBFK: Riboflavin kinase | ATP + Riboflavin -> ADP + FMN + H+ | cytosol | 2.7.1.26 | WP_013853936.1 | -
FMNAT: FMN adenylyltransferase | ATP + FMN + H+ -> FAD + Diphosphate | cytosol | 2.7.7.2 | WP_013853936.1 | -
4HTHRK: 4-Hydroxy-L-threonine kinase | 4-Hydroxy-L-threonine + ATP -> ADP + H+ + O-Phospho-4-hydroxy-L-threonine | cytosol | 2.7.1 | - | -
4HTHRS: 4-Hydroxy-L-threonine synthase | H2O + O-Phospho-4-hydroxy-L-threonine -> 4-Hydroxy-L-threonine + Phosphate | cytosol | 4.2.3.1 | WP_013853963.1 | -
PDXPP: Pyridoxine 5-phosphate phosphatase | H2O + Pyridoxine 5'-phosphate -> Phosphate + Pyridoxine | cytosol | 3.1.3.74 | ICI50_RS02440 [WP_013853636_1] or ICI50_RS07150 [WP_013854420_1] | -
PYDXNK: Pyridoxine kinase | ATP + Pyridoxine -> ADP + H+ + Pyridoxine 5'-phosphate | cytosol | 2.7.1.35 | - | -

Genes: ICI50_RS10410, WP_013853963.1, ICI50_RS06505, WP_013855309.1, WP_013851173.1, ICI50_RS06145, ICI50_RS06635, WP_013853656.1, WP_013853877.1, WP_013854117.1, recQ, coaE, ICI50_RS01990, WP_013853936.1, WP_013854069.1, ICI50_RS05520, ICI50_RS05980, yjbM, thiD, ICI50_RS02440, WP_013854312.1, fni, WP_013854609.1, WP_013854481.1, nadE, WP_013853751.1, ICI50_RS06250, ICI50_RS10270, WP_013855218.1, ICI50_RS07150, coaA, WP_074484240.1, WP_041817226.1, coaD, WP_013854068.1, WP_013853821.1, WP_013854356.1